AGORA2 Staphylococcus aureus M0330: Purine catabolism
Organism: Staphylococcus aureus M0330
10 reactions and 9 genes.

- 5-amino-1-(5-phospho-D-ribosyl)imidazole-4-carboxylate + proton -> 5-amino-1-(5-phospho-D-ribosyl)imidazole + Carbon dioxide in the cytosol. 5aizc decarboxylase (EC 4.1.1.21), encoded by (SYM_RS12290 and SYM_RS12285) or SYM_RS12290 or SYM_RS12285.
- Adenosine + Water -> Adenine + D-ribose in the cytosol. adenosine hydrolase (EC 3.2.2.8), encoded by SYM_RS08400.
- 2-deoxyadenosine + hydrogenphosphate <-> 2-Deoxy-D-ribose 1-phosphate + Adenine in the cytosol. Purine-Nucleoside Phosphorylase (Deoxyadenosine) (EC 2.4.2.1), encoded by SYM_RS04440 or SYM_RS07875.
- Deoxyguanosine + hydrogenphosphate <-> 2-Deoxy-D-ribose 1-phosphate + Guanine in the cytosol. Purine-Nucleoside Phosphorylase (Deoxyguanosine) (EC 2.4.2.1, 2.4.2.4), encoded by SYM_RS07875 or SYM_RS04440.
- Deoxyinosine + hydrogenphosphate <-> 2-Deoxy-D-ribose 1-phosphate + Hypoxanthine in the cytosol. Purine-Nucleoside Phosphorylase (Deoxyinosine) (EC 2.4.2.1, 2.4.2.4), encoded by SYM_RS07875 or SYM_RS04440.
- Inosine + hydrogenphosphate <-> Hypoxanthine + alpha-D-Ribose 1-phosphate in the cytosol. Purine-Nucleoside Phosphorylase (Inosine) (EC 2.4.2.1, 2.4.2.15), encoded by SYM_RS07875 or SYM_RS04440.
- Guanosine + hydrogenphosphate <-> Guanine + alpha-D-Ribose 1-phosphate in the cytosol. Purine-Nucleoside Phosphorylase (Guanosine) (EC 2.4.2.1, 2.4.2.15), encoded by SYM_RS07875 or SYM_RS04440.
- Water + IMP -> Inosine + hydrogenphosphate in the cytosol. 5-Nucleotidase (IMP) (EC 3.1.3.5, 3.1.3.99), encoded by SYM_RS07395.
- 5-Phospho-alpha-D-ribose 1-diphosphate + Xanthine -> Diphosphate + Xanthosine 5-phosphate in the cytosol. xanthine phosphoribosyltransferase (EC 2.4.2.22, 2.4.2.8), encoded by 1157023.3.1025.peg.
- Diphosphate + Xanthosine 5-phosphate <-> 5-Phospho-alpha-D-ribose 1-diphosphate + Xanthine in the cytosol. Xanthine phosphoribosyltransferase, reversible (EC 2.4.2.22, 2.4.2.8), encoded by SYM_RS09590 or SYM_RS09090.

Genes: SYM_RS12290, SYM_RS12285, SYM_RS08400, SYM_RS07395, SYM_RS04440, SYM_RS07875, 1157023.3.1025.peg, SYM_RS09590, SYM_RS09090